One subsystem of iAK888 (pwendering/respiration_modelling), a genome-scale metabolic model of an organism or community that the file does not name: 13 reactions and 16 genes.

1. phosphoserine aminotransferase (3php), EC 2.6.1.52
   L-glutamate + 3-phospho-hydroxypyruvate → alpha-ketoglutarate + 3-phospho-serine  (cytoplasm)
   Genes: SPLC1_S051440

2. phosphoserine phosphatase, EC 3.1.3.3
   H2O + 3-phospho-serine → phosphate + L-serine  (cytoplasm)
   Genes: SPLC1_S531410

3. L-threonine deaminase (ser-L), EC 4.3.1.19
   L-serine ⇌ pyruvate + Ammonia  (cytoplasm)
   Genes: SPLC1_S340090 or SPLC1_S081830

4. tryptophan synthase beta chain, EC 4.2.1.20
   L-serine + indole-3-glycerol-phosphate → H2O + D-glyceraldehyde-3-phosphate + L-tryptophan  (cytoplasm)
   Genes: (SPLC1_S560040 and SPLC1_S081830) or (SPLC1_S560040 and SPLC1_S510460)

5. serine hydroxymethyltransferase, EC 2.1.2.1
   H2O + glycine + 5,10-methylene-THF ⇌ L-serine + tetrahydrofolate  (cytoplasm)
   Genes: SPLC1_S360760

6. serine-glyoxylate transaminase, EC 2.6.1.45
   glyoxylate + L-serine ⇌ glycine + hydroxypyruvate  (cytoplasm)
   Genes: SPLC1_S051440

7. glycine cleavage system protein H, EC 2.1.2.10
   NAD+ + glycine + tetrahydrofolate → NADH + CO2 + Ammonia + 5,10-methylene-THF  (cytoplasm)
   Genes: SPLC1_S101860 and SPLC1_S200660 and SPLC1_S060930

8. aspartate kinase, EC 2.7.2.4
   ATP + L-aspartate → ADP + L-aspartyl-4-phosphate  (cytoplasm)
   Genes: SPLC1_S011430

9. aspartate beta-semialdehyde dehydrogenese, EC 1.2.1.11
   H+ + NADPH + L-aspartyl-4-phosphate → phosphate + NADP+ + L-aspartate-semialdehyde  (cytoplasm)
   Genes: SPLC1_S230230

10. homoserine dehydrogenase, EC 1.1.1.3
   H+ + NADPH + L-aspartate-semialdehyde ⇌ NADP+ + L-homoserine  (cytoplasm)
   Genes: SPLC1_S031170

11. homoserine kinase, EC 2.7.1.39
   ATP + L-homoserine → ADP + H+ + O-phospho-L-homoserine  (cytoplasm)
   Genes: SPLC1_S100630

12. threonine synthase, EC 4.2.3.1
   H2O + O-phospho-L-homoserine → phosphate + L-threonine  (cytoplasm)
   Genes: SPLC1_S031460 or SPLC1_S203740

13. L-threonine deaminase (thr-L), EC 4.3.1.19
   L-threonine → 2-oxobutanoate + NH4+  (cytoplasm)
   Genes: SPLC1_S340090 or SPLC1_S081830

Subsystem: Glycine, serine, and threonine metabolism